Monobactam biosynthesis - Francisella tularensis subsp. tularensis SCHU S4
KEGG pathway ftu00261
Organism: Francisella tularensis subsp. tularensis SCHU S4 (Prokaryotes > Bacteria > other Gammaproteobacteria > Francisella)
Derived from the reference map by orthology, which does not show that the pathway is active here.
Class: Metabolism > Biosynthesis of other secondary metabolites

Monobactams are beta-lactam antibiotics containing a monocyclic beta-lactam nucleus, which is structurally different from penicillin and cephalosporin core structures with another fused ring. This diagram shows biosynthesis of nocardicin A, a naturally occurring monobactam, via the pentapeptide formed by condensation of L-4-hydroxyphenylglycine (L-pHPG), L-arginine and L-serine. Other naturally occurring monobactams are also shown but the biosynthetic pathway is not yet fully characterized. Sulfazecin and other 3-aminomonobactamic acid derivatives are derived from serine or threonine, and tabtoxinine-beta-lactam is a phytotoxin. Aztreonam, a synthetic monobactam originally isolated as SQ 26,180 from Chromobacterium violaceum, is the first clinically used monobactam.

Reactions:
* Sulfate => Adenylyl sulfate. ATP + Sulfate <=> Diphosphate + Adenylyl sulfate (R00529, EC 2.7.7.4). Catalysed by sulfate adenylyltransferase subunit 1: cysN (FTT_1050c).

Other genes on the map:
* asd (FTT_0425c): aspartate-semialdehyde dehydrogenase [K00133; EC 1.2.1.11]
